A KEGG organism pathway
Organism: Bacillus thuringiensis HD-789 (Prokaryotes > Bacteria > Bacilli > Bacillus)
Genes are placed on KEGG's reference pathway by orthology. The organism may not use every step.

Reactions:
- UDP-glucose => UDP-glucuronate. UDP-glucose + H2O + 2 NAD+ <=> UDP-glucuronate + 2 NADH + 2 H+ (R00286, EC 1.1.1.22). Catalysed by UDPglucose 6-dehydrogenase: BTF1_24380, BTF1_24715.
- D-Glucuronolactone <=> D-Glucarate. D-Glucuronolactone + NAD+ + 2 H2O <=> D-Glucarate + NADH + H+ (R02957, EC 1.2.1.3). Catalysed by aldehyde dehydrogenase (NAD+): BTF1_04130, BTF1_11690, BTF1_15525.
- 2,5-Dioxopentanoate <=> 2-Oxoglutarate. 2,5-Dioxopentanoate + NADP+ + H2O <=> 2-Oxoglutarate + NADPH + H+ (R00264, EC 1.2.1.3). Catalysed by aldehyde dehydrogenase (NAD+): BTF1_04130, BTF1_11690, BTF1_15525.

Name of this pathway: Ascorbate and aldarate metabolism - Bacillus thuringiensis HD-789
KEGG pathway btn00053
Class: Metabolism > Carbohydrate metabolism
